One subsystem of Path2Models BMID000000140993, a genome-scale metabolic model of Planctomyces brasiliensis (strain ATCC 49424 / DSM 5305 / JCM 21570 / NBRC 103401 / IFAM 1448): 24 reactions and 21 genes.
The model assigns no subsystems; reactions are grouped by the KEGG pathway of their KEGG reaction, so a group may be only a fragment of its pathway. Arrows are two-way because the pipeline did not curate directions.

1. R03898, EC 4.2.1.35
   H2O + citraconate(2-) <-> D-erythro-3-methylmalate(2-)  (intracellular)
   Genes: Plabr_4770 or Plabr_4771

2. (2R,3S)-3-methylmalate:NAD+ oxidoreductase, EC 1.1.1.85, 1.1.1.n5
   NADH(2-) + CO(2) + 2-oxobutanoate <-> D-erythro-3-methylmalate(2-) + NAD(+)  (intracellular)
   Genes: Plabr_3990

3. 3-Isopropylmalate:NAD+ oxidoreductase, EC 1.1.1.85
   H(+) + NADH(2-) + (2S)-2-isopropyl-3-oxosuccinate(2-) <-> NAD(+) + (2R,3S)-3-isopropylmalate(2-)  (intracellular)
   Genes: Plabr_3990 or MetaCyc_GH5Q_4035_MONOMER

4. 3-Isopropylmalate hydro-lyase, EC 4.2.1.33
   (2R,3S)-3-isopropylmalate(2-) <-> 2-isopropylmaleate(2-) + H2O  (intracellular)
   Genes: Plabr_4770 or Plabr_4771 or MetaCyc_GH5Q_4825_MONOMER or MetaCyc_GH5Q_4826_MONOMER

5. 2-Isopropylmalate hydro-lyase, EC 4.2.1.33
   (2S)-2-isopropylmalate(2-) <-> 2-isopropylmaleate(2-) + H2O  (intracellular)
   Genes: Plabr_4770 or Plabr_4771 or MetaCyc_GH5Q_4825_MONOMER or MetaCyc_GH5Q_4826_MONOMER

6. L-leucine:NAD+ oxidoreductase (deaminating), EC 1.4.1.9
   H(+) + NADH(2-) + NH4(+) + 4-methyl-2-oxopentanoate <-> L-leucine zwitterion + H2O + NAD(+)  (intracellular)
   Genes: Plabr_2136 or Plabr_3516

7. L-Leucine:2-oxoglutarate aminotransferase, EC 2.6.1.42, 2.6.1.6, 2.6.1.67
   4-methyl-2-oxopentanoate + L-glutamate <-> L-leucine zwitterion + 2-oxoglutarate  (intracellular)
   Genes: Plabr_2136 or Plabr_3516 or MetaCyc_GH5Q_2167_MONOMER

8. L-Valine:2-oxoglutarate aminotransferase, EC 2.6.1.42, 2.6.1.6
   3-methyl-2-oxobutanoate + L-glutamate <-> L-valine zwitterion + 2-oxoglutarate  (intracellular)
   Genes: Plabr_2136 or Plabr_3516 or MetaCyc_GH5Q_2167_MONOMER

9. L-Isoleucine:2-oxoglutarate aminotransferase, EC 2.6.1.42, 2.6.1.67
   2-oxoglutarate + L-isoleucine zwitterion <-> (S)-3-methyl-2-oxovalerate + L-glutamate  (intracellular)
   Genes: Plabr_2136 or Plabr_3516 or MetaCyc_GH5Q_2167_MONOMER

10. (R)-2,3-Dihydroxy-3-methylpentanoate hydro-lyase, EC 4.2.1.9
   H2O + (S)-3-methyl-2-oxovalerate <-> (2R,3R)-2,3-dihydroxy-3-methylpentanoate  (intracellular)
   Genes: Plabr_3496 or MetaCyc_GH5Q_19_MONOMER or MetaCyc_GH5Q_3537_MONOMER

11. (R)-2,3-Dihydroxy-3-methylpentanoate:NADP+ oxidoreductase (isomerizing), EC 1.1.1.86
   H(+) + (R)-3-hydroxy-3-methyl-2-oxopentanoate + NADPH <-> (2R,3R)-2,3-dihydroxy-3-methylpentanoate + NADP(+)  (intracellular)
   Genes: Plabr_3490

12. (R)-2,3-Dihydroxy-3-methylbutanoate:NADP+ oxidoreductase (isomerizing), EC 1.1.1.86
   H(+) + 3-hydroxy-3-methyl-2-oxobutanoate + NADPH <-> NADP(+) + 2,3-dihydroxy-3-methylbutanoate  (intracellular)
   Genes: Plabr_3490

13. 2,3-Dihydroxy-3-methylbutanoate hydro-lyase, EC 4.2.1.9
   2,3-dihydroxy-3-methylbutanoate <-> H2O + 3-methyl-2-oxobutanoate  (intracellular)
   Genes: Plabr_3496 or MetaCyc_GH5Q_19_MONOMER or MetaCyc_GH5Q_3537_MONOMER

14. acetyl-CoA:3-methyl-2-oxobutanoate C-acetyltransferase (thioester-hydrolysing, carboxymethyl-forming), EC 2.3.3.13, 4.1.3.12
   H2O + acetyl-CoA(4-) + 3-methyl-2-oxobutanoate <-> H(+) + CoA + (2S)-2-isopropylmalate(2-)  (intracellular)
   Genes: Plabr_0471 or Plabr_2719 or MetaCyc_GH5Q_479_MONOMER or MetaCyc_GH5Q_2753_MONOMER

15. L-Valine:pyruvate aminotransferase, EC 2.6.1.66
   3-methyl-2-oxobutanoate + L-alanine zwitterion <-> L-valine zwitterion + pyruvate  (intracellular)
   Genes: Plabr_2136 or Plabr_3516

16. pyruvate:2-oxobutanoate acetaldehydetransferase (decarboxylating), EC 2.2.1.6, 4.1.3.18
   H(+) + 2-oxobutanoate + pyruvate <-> (S)-2-hydroxy-2-ethyl-3-oxobutanoate + CO(2)  (intracellular)
   Genes: Plabr_2340 or Plabr_3489 or MetaCyc_GH5Q_2373_MONOMER or MetaCyc_GH5Q_3530_MONOMER

17. (S)-2-Aceto-2-hydroxybutanoate:NADP+ oxidoreductase (isomerizing), EC 1.1.1.86, 5.4.99.3
   (S)-2-hydroxy-2-ethyl-3-oxobutanoate <-> (R)-3-hydroxy-3-methyl-2-oxopentanoate  (intracellular)
   Genes: Plabr_3490

18. pyruvate:pyruvate acetaldehydetransferase (decarboxylating), EC 2.2.1.6, 4.1.3.18
   H(+) + 2 pyruvate <-> CO(2) + 2-acetyllactate  (intracellular)
   Genes: Plabr_2340 or Plabr_3489 or MetaCyc_GH5Q_2373_MONOMER or MetaCyc_GH5Q_3530_MONOMER

19. 2-Acetolactate methylmutase, EC 1.1.1.86, 5.4.99.3
   3-hydroxy-3-methyl-2-oxobutanoate <-> 2-acetyllactate  (intracellular)
   Genes: Plabr_3490

20. R01652, EC 1.1.1.85
   H(+) + (2S)-2-isopropyl-3-oxosuccinate(2-) <-> CO(2) + 4-methyl-2-oxopentanoate  (intracellular)
   Genes: Plabr_3990

21. L-Valine:NAD+ oxidoreductase(deaminating), EC 1.4.1.23, 1.4.1.9
   H(+) + NADH(2-) + NH4(+) + 3-methyl-2-oxobutanoate <-> L-valine zwitterion + H2O + NAD(+)  (intracellular)
   Genes: Plabr_2136 or Plabr_3516

22. L-Isoleucine:NAD+ oxidoreductase(deaminating), EC 1.4.1.9
   H2O + L-isoleucine zwitterion + NAD(+) <-> H(+) + NADH(2-) + NH4(+) + (S)-3-methyl-2-oxovalerate  (intracellular)
   Genes: Plabr_2136 or Plabr_3516

23. L-threonine ammonia-lyase (2-oxobutanoate-forming), EC 4.3.1.19
   NH4(+) + 2-oxobutanoate <-> L-threonine zwitterion  (intracellular)

24. (R)-2-Methylmalate hydro-lyase, EC 4.2.1.35
   H2O + citraconate(2-) <-> D-citramalate(2-)  (intracellular)
   Genes: Plabr_4770 or Plabr_4771

Genes: Plabr_2136, Plabr_3516, MetaCyc_GH5Q_2167_MONOMER, Plabr_4770, Plabr_4771, Plabr_3990, Plabr_3490, MetaCyc_GH5Q_4825_MONOMER, MetaCyc_GH5Q_4826_MONOMER, MetaCyc_GH5Q_4035_MONOMER, Plabr_0471, Plabr_2719, MetaCyc_GH5Q_479_MONOMER, MetaCyc_GH5Q_2753_MONOMER, Plabr_3496, MetaCyc_GH5Q_19_MONOMER, MetaCyc_GH5Q_3537_MONOMER, Plabr_2340, Plabr_3489, MetaCyc_GH5Q_2373_MONOMER, MetaCyc_GH5Q_3530_MONOMER

Subsystem: Valine, leucine and isoleucine biosynthesis